AGORA2 Streptococcus agalactiae FSL S3 170: Fatty acid oxidation
Organism: Streptococcus agalactiae FSL S3 170
5 reactions and 9 genes.

reaction | equation | compartment | EC | gene rule | PMID
ACOATA: Acetyl Coenzyme A Acp Transacylase | acyl carrier protein + Acetyl-CoA ⇌ Acetyl-ACP + CoA | cytosol | 2.3.1.38 | SAG0034_RS15010 and (SAG0034_RS15970 or SAG0034_RS20040) | -
HACLCOAOR: (3S)-3-Hydroxyacyl-CoA:NAD+ oxidoreductase | (S)-3-Hydroxyacyl-CoA + NAD+ ⇌ 3-Oxoacyl-CoA + H+ + NADH | cytosol | - | SAG0034_RS17555 | -
HBCOAOR: (S)-3-Hydroxybutanoyl-CoA:NADP+ oxidoreductase | 3-Hydroxybutanoyl-CoA + NADP+ ⇌ Acetoacetyl-CoA + 2 H+ + NADPH | cytosol | - | SAG0034_RS17555 or WP_000153118.1 | -
MCOATA: Malonyl Coenzyme A-Acp Transacylase | acyl carrier protein + Malonyl-CoA ⇌ CoA + Malonyl-[acyl-carrier protein] | cytosol | 2.3.1.85 | WP_001044784.1 or SAG0034_RS20030 | -
PCOAAT: Palmitoyl-CoA:retinol O-acyltransferase | O2 + Palmitoyl-CoA (n-C16:0CoA) + All-trans-Retinol → Retinyl Palmitate + CoA + H2O | cytosol | - | SAG0034_RS15125 or WP_032455489.1 | -